Achromobacter xylosoxidans GCA_001275865.1 (cristalzucsd/Achromobacter_xylosoxidans): Inorganic Ion Transport and Metabolism
Organism: Achromobacter xylosoxidans
78 reactions and 51 genes.
The model file names no subsystems; reactions are grouped by the subsystem or pathway that their identifiers have in BiGG, VMH, KEGG or MetaCyc, so a group may be only a fragment of its pathway.

reaction | equation | compartment | EC | gene rule | PMID
H2SO: Hydrogen sulfide oxidation | 2 O2 + Hydrogen sulfide => 2 H+ + Sulfate | cytoplasm | - | - | -
O2tpp: O2 transport via diffusion (periplasm) | O2 [periplasm] <=> O2 [cytoplasm] | several | - | none (spontaneous) | -
FEENTERtex: Enterochelin transport (secretion periplasm) | H+ [periplasm] + Enterochelin [periplasm] => H+ [cytoplasm] + Enterochelin [extracellular] | several | - | G_KOQ49753__46__1 [KOQ49753.1] | -
FEENTERexs: Enterobactin Fe(III) binding (spontaneous) | Iron (Fe3+) + Enterochelin => Fe-enterobactin | extracellular | - | none (spontaneous) | -
CYANSTpp: Cyanide sulfurtransferase (periplasmic) | Hydrogen cyanide + Thiosulfate => Thiocyanate + H+ + Sulfite | periplasm | 2.8.1.1 | G_KOQ48685__46__1 [KOQ48685.1] or G_KOQ50828__46__1 [KOQ50828.1] | -
NOtpp: NO transport (diffusion) | Nitric oxide [periplasm] <=> Nitric oxide [cytoplasm] | several | - | none (spontaneous) | -
N2Otpp: Nitrious oxide transport (diffusion) | Nitrous oxide [periplasm] <=> Nitrous oxide [cytoplasm] | several | - | none (spontaneous) | -
FECRMexs: Ferrichrome Fe(III)-loading reaction (spontaneous) | Ferrichrome minus Fe(III) + Iron (Fe3+) => Ferrichrome | extracellular | - | none (spontaneous) | -
ARBTNexs: Aerobactin Fe-loading reaction (spontaneous) | Aerobactin minus Fe3 + Iron (Fe3+) => Aerobactin | extracellular | - | none (spontaneous) | -
FEOXAMexs: Ferroxamine Fe3-loading reaction (spontaneous) | Iron (Fe3+) + Ferroxamine minus Fe(3) => Generic ferrioxamine-Fe-III | extracellular | - | none (spontaneous) | -
FE3HOXexs: Fe(III) hydroxamate Fe-loading reaction (spontaneaous) | Iron (Fe3+) + Fe(III)hydoxamate, unloaded => Fe(III)hydroxamate | extracellular | - | none (spontaneous) | -
CPGNexs: Coprogen Fe-loading reaction (spontaneaous) | Coprogen unloaded (no Fe(III)) + Iron (Fe3+) => Coprogen | extracellular | - | none (spontaneous) | -
NAt3_2pp: Sodium proton antiporter (H:NA is 2) (periplasm) | 2 H+ [periplasm] + Sodium [cytoplasm] => 2 H+ [cytoplasm] + Sodium [periplasm] | several | - | G_KOQ41033__46__1 [KOQ41033.1] | -
NH4tpp: Ammonia reversible transport (periplasm) | Ammonium [periplasm] <=> Ammonium [cytoplasm] | several | - | G_KOQ44072__46__1 [KOQ44072.1] | -
NO3t7pp: Nitrate transport in via nitrite antiport (periplasm) | Nitrate [periplasm] + Nitrite [cytoplasm] => Nitrite [periplasm] + Nitrate [cytoplasm] | several | - | G_KOQ42348__46__1 [KOQ42348.1] or G_KOQ42347__46__1 [KOQ42347.1] | -
PIuabcpp: Phosphate transport via ABC system (uptake, periplasm) | ATP [cytoplasm] + H2O [cytoplasm] + Phosphate [periplasm] => H+ [cytoplasm] + ADP [cytoplasm] + 2 Phosphate [cytoplasm] | several | 3.6.3.27 | G_KOQ37957__46__1 [KOQ37957.1] and G_KOQ36234__46__1 [KOQ36234.1] and G_KOQ37960__46__1 [KOQ37960.1] and G_KOQ37958__46__1 [KOQ37958.1] | -
TUNGSabcpp: Tungstate transport via ABC system (periplasm) | ATP [cytoplasm] + Tungstate [periplasm] + H2O [cytoplasm] => H+ [cytoplasm] + ADP [cytoplasm] + Phosphate [cytoplasm] + Tungstate [cytoplasm] | several | 3.6.3.55 | G_KOQ37612__46__1 [KOQ37612.1] and G_KOQ37613__46__1 [KOQ37613.1] and G_KOQ37614__46__1 [KOQ37614.1] | -
MOBDabcpp: Molybdate transport via ABC system (periplasm) | ATP [cytoplasm] + Molybdate [periplasm] + H2O [cytoplasm] => H+ [cytoplasm] + ADP [cytoplasm] + Phosphate [cytoplasm] + Molybdate [cytoplasm] | several | 3.6.3.29 | G_KOQ37612__46__1 [KOQ37612.1] and G_KOQ37613__46__1 [KOQ37613.1] and G_KOQ37614__46__1 [KOQ37614.1] | -
MG2uabcpp: Magnesium (Mg+2) ABC transporter (ubtake, periplasm) | ATP [cytoplasm] + Magnesium [periplasm] + H2O [cytoplasm] => H+ [cytoplasm] + Magnesium [cytoplasm] + ADP [cytoplasm] + Phosphate [cytoplasm] | several | 3.6.3.2 | G_KOQ48445__46__1 [KOQ48445.1] | -
MG2t3_2pp: Magnesium (Mg+2) transport in/out via proton antiport (periplasm) | 2 H+ [cytoplasm] + Magnesium [periplasm] <=> 2 H+ [periplasm] + Magnesium [cytoplasm] | several | - | - | -
SO2tpp: SO2 transport via diffusion (periplasm) | Sulfur dioxide [periplasm] <=> Sulfur dioxide [cytoplasm] | several | - | none (spontaneous) | -
SO4t2pp: Sulfate transport in via proton symport (periplasm to cytoplasm) | H+ [periplasm] + Sulfate [periplasm] => H+ [cytoplasm] + Sulfate [cytoplasm] | several | - | - | -
CAt6pp: Calcium / sodium antiporter (1:1) | Sodium [periplasm] + Calcium [cytoplasm] <=> Calcium [periplasm] + Sodium [cytoplasm] | several | - | - | -
MG2tpp: Magnesium (+2) transport in via diffusion | Magnesium [periplasm] => Magnesium [cytoplasm] | several | - | G_KOQ37669__46__1 [KOQ37669.1] | -
CLt3_2pp: Chloride transport out via proton antiport (2:1) (periplasm) | H+ [cytoplasm] + 2 Chloride [periplasm] => H+ [periplasm] + 2 Chloride [cytoplasm] | several | - | G_KOQ41284__46__1 [KOQ41284.1] | -
FE3DCITexs: Dicitrate Fe(III) binding (spontaneous) | 2 Citrate + Iron (Fe3+) => Fe(III)dicitrate | extracellular | - | none (spontaneous) | -
SELabcpp: Selenatenate transport via ABC system (periplasm) | ATP [cytoplasm] + Selenate [periplasm] + H2O [cytoplasm] => H+ [cytoplasm] + ADP [cytoplasm] + Phosphate [cytoplasm] + Selenate [cytoplasm] | several | - | G_KOQ51717__46__1 [KOQ51717.1] or G_KOQ51683__46__1 [KOQ51683.1] | -
PIt2rpp: Phosphate reversible transport via symport (periplasm) | H+ [periplasm] + Phosphate [periplasm] => H+ [cytoplasm] + Phosphate [cytoplasm] | several | - | G_KOQ42472__46__1 [KOQ42472.1] | -
CLtipp: Chloride ion transport in via diffusion (periplasm) | Chloride [periplasm] => Chloride [cytoplasm] | several | - | G_KOQ41284__46__1 [KOQ41284.1] | -
PItpp: Phosphate export via facillated diffusion (periplasm) | Phosphate [cytoplasm] => Phosphate [periplasm] | several | - | G_KOQ37859__46__1 [KOQ37859.1] | -
FE3DCITR5: Ferric-dicitrate reductase via nadph | 2 Fe(III)dicitrate + NADPH => H+ + 2 Fe2+ + NADP+ + 4 Citrate | cytoplasm | - | G_KOQ50074__46__1 [KOQ50074.1] | -
FE2t3pp: Iron (Fe+2) transport out via proton antiport (periplasm) | H+ [periplasm] + Fe2+ [cytoplasm] => Fe2+ [periplasm] + H+ [cytoplasm] | several | - | G_KOQ37829__46__1 [KOQ37829.1] | -
FEROpp: Ferroxidase | 4 Fe2+ + 4 H+ + O2 => 2 H2O + 4 Iron (Fe3+) | periplasm | 1.16.3.1 | G_KOQ42379__46__1 [KOQ42379.1] | -
FE3abcpp: Iron (III) transport via ABC system (periplasm to cytoplasm) | ATP [cytoplasm] + H2O [cytoplasm] + Iron (Fe3+) [periplasm] => H+ [cytoplasm] + ADP [cytoplasm] + Phosphate [cytoplasm] + Iron (Fe3+) [cytoplasm] | several | 3.6.3.30 | - | -
FE2t2pp: Iron (II) transport in via proton symport (periplasm) | Fe2+ [periplasm] + H+ [periplasm] => H+ [cytoplasm] + Fe2+ [cytoplasm] | several | - | G_KOQ38472__46__1 [KOQ38472.1] | -
FE2tpp: Iron (+2) transport in via permease (no H+) | Fe2+ [periplasm] => Fe2+ [cytoplasm] | several | - | G_KOQ49113__46__1 [KOQ49113.1] | -
TSULabcpp: Thiosulfate transport via ABC system (periplasm) | ATP [cytoplasm] + H2O [cytoplasm] + Thiosulfate [periplasm] => H+ [cytoplasm] + ADP [cytoplasm] + Phosphate [cytoplasm] + Thiosulfate [cytoplasm] | several | 3.6.3.25 | G_KOQ49401__46__1 [KOQ49401.1] | -
SULabcpp: Sulfate transport via ABC system (periplasm) | ATP [cytoplasm] + H2O [cytoplasm] + Sulfate [periplasm] => H+ [cytoplasm] + ADP [cytoplasm] + Phosphate [cytoplasm] + Sulfate [cytoplasm] | several | 3.6.3.25 | G_KOQ49401__46__1 [KOQ49401.1] | -
AMPNTAT: Aminoalkylphosphonate N-acetyltransferase | Acetyl-CoA + Aminomethylphosphonate => 2-N-acetamidomethylphosphonate + CoA | cytoplasm | - | G_KOQ46346__46__1 [KOQ46346.1] | -
FE3HOXabcpp: Ferric-dicitrate transport via ABC system (periplasm) | ATP [cytoplasm] + H2O [cytoplasm] + Fe(III)hydroxamate [periplasm] => H+ [cytoplasm] + ADP [cytoplasm] + Phosphate [cytoplasm] + Fe(III)hydroxamate [cytoplasm] | several | - | G_KOQ51842__46__1 [KOQ51842.1] and G_KOQ41857__46__1 [KOQ41857.1] | -
FE3DCITabcpp: Iron transport from ferric-dicitrate via ABC system (periplasm) | ATP [cytoplasm] + H2O [cytoplasm] + Fe(III)dicitrate [periplasm] => H+ [cytoplasm] + ADP [cytoplasm] + Phosphate [cytoplasm] + Iron (Fe3+) [cytoplasm] + 2 Citrate [cytoplasm] | several | - | G_KOQ41857__46__1 [KOQ41857.1] and G_KOQ51842__46__1 [KOQ51842.1] | -
CU1abcpp: Copper (Cu +1) ABC transporter (periplasm) | ATP [cytoplasm] + H2O [cytoplasm] + Cu+ [cytoplasm] => H+ [cytoplasm] + ADP [cytoplasm] + Phosphate [cytoplasm] + Cu+ [periplasm] | several | 3.6.3.54 | G_KOQ43658__46__1 [KOQ43658.1] | -
HG2abcpp: Mercury (Hg+2) ABC transporter (periplasm) | Mercury charged 2 [cytoplasm] + ATP [cytoplasm] + H2O [cytoplasm] => H+ [cytoplasm] + ADP [cytoplasm] + Phosphate [cytoplasm] + Mercury charged 2 [periplasm] | several | - | G_KOQ43658__46__1 [KOQ43658.1] | -
CA2t3pp: Calcium (Ca+2) transport out via proton antiport (periplasm) | H+ [periplasm] + Calcium [cytoplasm] => Calcium [periplasm] + H+ [cytoplasm] | several | - | G_KOQ51559__46__1 [KOQ51559.1] | -
NAt3pp: Sodium transport out via proton antiport (cytoplasm to periplasm) | H+ [periplasm] + Sodium [cytoplasm] => H+ [cytoplasm] + Sodium [periplasm] | several | - | G_KOQ51559__46__1 [KOQ51559.1] | -
AGt3: Silver transport out via proton antiport | H+ [extracellular] + Silver [cytoplasm] => Silver [extracellular] + H+ [cytoplasm] | several | - | G_KOQ48763__46__1 [KOQ48763.1] and G_KOQ50881__46__1 [KOQ50881.1] and G_KOQ51759__46__1 [KOQ51759.1] | -
DHBSZ3FEabcpp: 23dhbsz3 Fe III transport via ABC system periplasm | ATP [cytoplasm] + H2O [cytoplasm] + 2-3-dihydroxybenzoylserine trimer-Fe-III [periplasm] => H+ [cytoplasm] + ADP [cytoplasm] + Phosphate [cytoplasm] + 2-3-dihydroxybenzoylserine trimer-Fe-III [cytoplasm] | several | - | G_KOQ51842__46__1 [KOQ51842.1] and G_KOQ41857__46__1 [KOQ41857.1] and G_KOQ41856__46__1 [KOQ41856.1] and G_KOQ41850__46__1 [KOQ41850.1] | -
FE3DHBZS3R: Fe(III)-(2,3-dihydroxybenzoylserine)3 reductase via NADPH | NADPH + 2 2-3-dihydroxybenzoylserine trimer-Fe-III => 3 H+ + 2 Fe2+ + NADP+ + 2 2-3-dihydroxybenzoylserine trimer | cytoplasm | - | G_KOQ50074__46__1 [KOQ50074.1] | -
FECRMabcpp: Ferrichrome transport via ABC system (periplasm) | ATP [cytoplasm] + Ferrichrome [periplasm] + H2O [cytoplasm] => H+ [cytoplasm] + ADP [cytoplasm] + Phosphate [cytoplasm] + Ferrichrome [cytoplasm] | several | 3.6.3.34 | G_KOQ51842__46__1 [KOQ51842.1] and G_KOQ41857__46__1 [KOQ41857.1] and G_KOQ41856__46__1 [KOQ41856.1] | -
FEENTERabcpp: Fe-enterobactin transport via ABC system (periplasm) | ATP [cytoplasm] + H2O [cytoplasm] + Fe-enterobactin [periplasm] => H+ [cytoplasm] + ADP [cytoplasm] + Phosphate [cytoplasm] + Fe-enterobactin [cytoplasm] | several | 3.6.3.34 | (G_KOQ51842__46__1 [KOQ51842.1] and G_KOQ41857__46__1 [KOQ41857.1] and G_KOQ41856__46__1 [KOQ41856.1]) or G_KOQ41850__46__1 [KOQ41850.1] | -
FEENTERR4: Fe-enterobactin reduction via nadph | NADPH + 2 Fe-enterobactin => H+ + 2 Fe2+ + NADP+ + 2 Enterochelin | cytoplasm | - | G_KOQ50074__46__1 [KOQ50074.1] | -
HG2t3pp: Mercury (Hg+2) transport out via proton antiport (periplasm) | H+ [periplasm] + Mercury charged 2 [cytoplasm] => H+ [cytoplasm] + Mercury charged 2 [periplasm] | several | - | G_KOQ37829__46__1 [KOQ37829.1] | -
FDMO: FMNH2-dependent monooxygenase | O2 + Isethionic acid + Reduced FMN => H+ + Sulfite + H2O + FMN + Glycolaldehyde | cytoplasm | 1.14.14.5 | G_KOQ44648__46__1 [KOQ44648.1] | -
FDMO3: FMNH2-dependent monooxygenase (ethanesulfonate) | O2 + Reduced FMN + Ethanesulfonate => H+ + Sulfite + H2O + FMN + Acetaldehyde | cytoplasm | - | G_KOQ44648__46__1 [KOQ44648.1] | -
FDMO4: FMNH2-dependent monooxygenase (butanesulfonate) | O2 + Butanesulfonate + Reduced FMN => Butanal + H+ + Sulfite + H2O + FMN | cytoplasm | 1.14.14.5 | G_KOQ44648__46__1 [KOQ44648.1] | -
FDMO6: FMNH2-dependent monooxygenase (sulfoacetate) | O2 + Sulfoacetate + Reduced FMN => H+ + Sulfite + Glyoxylate + H2O + FMN | cytoplasm | - | G_KOQ44648__46__1 [KOQ44648.1] | -
FDMO2: FMNH2-dependent monooxygenase (methanesulfonate) | O2 + Reduced FMN + Methanesulfonate => H+ + Formaldehyde + Sulfite + H2O + FMN | cytoplasm | 1.14.14.34, 1.14.14.5 | G_KOQ44648__46__1 [KOQ44648.1] | -
Kt2pp: Potassium transport in via proton symport (periplasm) | H+ [periplasm] + Potassium [periplasm] => H+ [cytoplasm] + Potassium [cytoplasm] | several | - | G_KOQ49558__46__1 [KOQ49558.1] or G_KOQ49559__46__1 [KOQ49559.1] | -
Kt3pp: Potassium transport out via proton antiport (periplasm) | H+ [periplasm] + Potassium [cytoplasm] => H+ [cytoplasm] + Potassium [periplasm] | several | - | G_KOQ51559__46__1 [KOQ51559.1] | -
Kabcpp: Potassium ABC transporter (periplasm) | ATP [cytoplasm] + H2O [cytoplasm] + Potassium [periplasm] => H+ [cytoplasm] + ADP [cytoplasm] + Phosphate [cytoplasm] + Potassium [cytoplasm] | several | 3.6.3.10, 3.6.3.12 | G_KOQ47833__46__1 [KOQ47833.1] and G_KOQ47834__46__1 [KOQ47834.1] and (G_KOQ47835__46__1 [KOQ47835.1] or G_KOQ47835__46__1 [KOQ47835.1]) | -
NI2uabcpp: Nickel transport via ABC system (uptake, periplasm) | ATP [cytoplasm] + Nickel [periplasm] + H2O [cytoplasm] => H+ [cytoplasm] + Nickel [cytoplasm] + ADP [cytoplasm] + Phosphate [cytoplasm] | several | 3.6.3.24 | G_KOQ48445__46__1 [KOQ48445.1] | -
NI2t3pp: Nickle (Ni+2) transport out via proton antiport (periplasm) | Nickel [cytoplasm] + H+ [periplasm] => H+ [cytoplasm] + Nickel [periplasm] | several | - | G_KOQ37829__46__1 [KOQ37829.1] or G_KOQ40031__46__1 [KOQ40031.1] | -
NI2tpp: Nickel (+2) transport in via permease (no H+) | Nickel [periplasm] => Nickel [cytoplasm] | several | - | G_KOQ50293__46__1 [KOQ50293.1] | -
NI2abcpp: Nickle (Ni+2) ABC transporter (periplasm) | Nickel [cytoplasm] + ATP [cytoplasm] + H2O [cytoplasm] => H+ [cytoplasm] + ADP [cytoplasm] + Phosphate [cytoplasm] + Nickel [periplasm] | several | 3.6.3.24 | G_KOQ43658__46__1 [KOQ43658.1] | -
CU2abcpp: Copper (Cu+2) ABC transporter (periplasm) | ATP [cytoplasm] + Copper [cytoplasm] + H2O [cytoplasm] => Copper [periplasm] + H+ [cytoplasm] + ADP [cytoplasm] + Phosphate [cytoplasm] | several | 3.6.3.4 | G_KOQ43658__46__1 [KOQ43658.1] or G_KOQ42754__46__1 [KOQ42754.1] or G_KOQ39588__46__1 [KOQ39588.1] or G_KOQ37210__46__1 [KOQ37210.1] | -
CU2tpp: Copper transport in via permease (no H+) | Copper [periplasm] => Copper [cytoplasm] | several | - | G_KOQ49113__46__1 [KOQ49113.1] | -
CD2abcpp: Cadmium (Cd+2) ABC transporter (periplasm) | Cadmium [cytoplasm] + ATP [cytoplasm] + H2O [cytoplasm] => H+ [cytoplasm] + Cadmium [periplasm] + ADP [cytoplasm] + Phosphate [cytoplasm] | several | 3.6.3.46, 3.6.3.3 | G_KOQ42754__46__1 [KOQ42754.1] or G_KOQ43658__46__1 [KOQ43658.1] | -
CD2tpp: Cadmium (+2) transport in via permease (no H+) | Cadmium [periplasm] => Cadmium [cytoplasm] | several | - | G_KOQ49113__46__1 [KOQ49113.1] | -
CD2t3pp: Cadmium (Cd+2) transport out via proton antiport (periplasm) | Cadmium [cytoplasm] + H+ [periplasm] => H+ [cytoplasm] + Cadmium [periplasm] | several | - | G_KOQ40031__46__1 [KOQ40031.1] | -
ZN2tpp: Zinc transport in via permease (no H+) | Zinc [periplasm] => Zinc [cytoplasm] | several | - | G_KOQ49113__46__1 [KOQ49113.1] | -
ZN2t3pp: Zinc (Zn+2) transport out via proton antiport (periplasm) | H+ [periplasm] + Zinc [cytoplasm] => H+ [cytoplasm] + Zinc [periplasm] | several | - | G_KOQ40031__46__1 [KOQ40031.1] | -
ZNabcpp: Zinc (Zn+2) transport via ABC system (periplasm) | Zinc [periplasm] + ATP [cytoplasm] + H2O [cytoplasm] => H+ [cytoplasm] + ADP [cytoplasm] + Phosphate [cytoplasm] + Zinc [cytoplasm] | several | 3.6.3.5 | G_KOQ47636__46__1 [KOQ47636.1] and G_KOQ47649__46__1 [KOQ47649.1] and G_KOQ47635__46__1 [KOQ47635.1] | -
ZN2abcpp: Zinc (Zn+2) ABC transporter, efflux (periplasm) | Zinc [cytoplasm] + ATP [cytoplasm] + H2O [cytoplasm] => H+ [cytoplasm] + ADP [cytoplasm] + Phosphate [cytoplasm] + Zinc [periplasm] | several | 3.6.3.5 | G_KOQ43658__46__1 [KOQ43658.1] | -
COBALT2tpp: Cobalt transport in via permease (no H+) | Co2+ [periplasm] => Co2+ [cytoplasm] | several | - | G_KOQ50293__46__1 [KOQ50293.1] | -
COBALT2t3pp: Cobalt (Co+2) transport out via proton antiport (periplasm) | H+ [periplasm] + Co2+ [cytoplasm] => H+ [cytoplasm] + Co2+ [periplasm] | several | - | G_KOQ40031__46__1 [KOQ40031.1] | -
COBALT2abcpp: Cobalt (Co+2) ABC transporter (periplasm) | ATP [cytoplasm] + Co2+ [cytoplasm] + H2O [cytoplasm] => H+ [cytoplasm] + ADP [cytoplasm] + Phosphate [cytoplasm] + Co2+ [periplasm] | several | - | G_KOQ43658__46__1 [KOQ43658.1] | -
MN2tpp: Manganese transport in via permease (no H+) | Manganese [periplasm] => Manganese [cytoplasm] | several | - | G_KOQ49113__46__1 [KOQ49113.1] | -
MN2t3pp: Manganese (Mn+2) transport out via proton antiport (periplasm) | Manganese [cytoplasm] + H+ [periplasm] => H+ [cytoplasm] + Manganese [periplasm] | several | - | G_KOQ40031__46__1 [KOQ40031.1] | -